Filifactor alocis ATCC 35896 (cgj-tang/MAMBO_MCMC_run): Cell wall biosynthesis
Organism: Filifactor alocis ATCC 35896
33 reactions and 7 genes.
The model file names no subsystems; reactions are grouped by the subsystem or pathway that their identifiers have in BiGG, VMH, KEGG or MetaCyc, so a group may be only a fragment of its pathway.

1. R07384
   CMP + 2 H+ + Plasmenylethanolamine ⇌ 1-Alkenyl-2-acylglycerol + CDP-ethanolamine(1-)  (cytosol)
   Genes: g.26890.CDS.166 [g96]

2. CDP-glycerol polyglycerophosphate glycerophosphotransferase
   N-Acetyl-beta-D-mannosaminyl-1,4-N-acetyl-D- glucosaminyldiphosphoundecaprenol + 45 CDPglycerol ⇌ 45 CMP + 45 H+ + Prenol-45n teichoic acid  (cytosol)
   Genes: Unknown [g4]

3. D-alanine-polyphosphoribitol ligase
   45 D-alanine + 45 ATP + Prenol-45n teichoic acid → 45 AMP + 45 H2O + 45 Diphosphate + Prenol-45n teichoic acid-alanine substituted  (cytosol)
   Genes: Unknown [g4]

4. Teichoic acid D-alanine substituted export
   Peptidoglycan polymer (n-1 subunits) + Prenol-45n teichoic acid-alanine substituted ⇌ glycerol teichoic acid (n=45), linked, D-ala substituted + Undecaprenyl phosphate  (cytosol)
   Genes: Unknown [g4]

5. Teichoic acid glucose substituted export
   Peptidoglycan polymer (n-1 subunits) + Prenol-45n teichoic acid-glucose substituted ⇌ glycerol teichoic acid (n=45), linked, glucose substituted + Undecaprenyl phosphate  (cytosol)
   Genes: Unknown [g4]

6. Teichoic acid unsubstituted export
   Peptidoglycan polymer (n-1 subunits) + Prenol-45n teichoic acid ⇌ glycerol teichoic acid (n=45), linked, unsubstituted + Undecaprenyl phosphate  (cytosol)
   Genes: Unknown [g4]

7. Polyglycerol-phosphate alpha-glucosyltransferase
   Prenol-45n teichoic acid + 45 UDPglucose ⇌ 45 H+ + Prenol-45n teichoic acid-glucose substituted + 45 UDP  (cytosol)
   Genes: Unknown [g4]

8. Hexadecanoyl(palmitoyl)-glycerol-3-phosphate O-acyltransferase
   Glycerol 3-phosphate + fa6coa,Iso-C16:0 CoA Isohexadecanoyl-CoA ⇌ 1-hexadecanoyl-sn-glycerol 3-phosphate + CoA  (cytosol)
   Genes: g.26890.CDS.1776 [g173] and g.26890.CDS.1755 [g172]

9. isoheptadecanoyl-UDP-glucosyltransferase (monoglucosyl)
   1,2-Diisoheptadecanoyl-sn-glycerol + UDPglucose ⇌ H+ + Monoglucosyl-1,2 diisoheptadecanoylglycerol + UDP  (cytosol)
   Genes: Unknown [g4]

10. isoheptadecanoyl-UDP-glucosyltransferase (diglucosyl)
   Monoglucosyl-1,2 diisoheptadecanoylglycerol + UDPglucose ⇌ Diglucosyl-1,2 diisoheptadecanoylglycerol + H+ + UDP  (cytosol)
   Genes: Unknown [g4]

11. isoheptadecanoyl-lipoteichoic acid synthesis (n=24), linked, unsubstituted, EC 2.7.8.12
   24 CDPglycerol + Diglucosyl-1,2 diisoheptadecanoylglycerol ⇌ 24 CMP + 24 H+ + Isoheptadecanoyllipoteichoic acid (n=24), linked, unsubstituted  (cytosol)
   Genes: Unknown [g4]

12. Isoheptadecanoyl-lipoteichoic acid synthesis n=24 linked glucose substituted
   Isoheptadecanoyllipoteichoic acid (n=24), linked, unsubstituted + 24 UDPglucose ⇌ 24 H+ + Isoheptadecanoyllipoteichoic acid (n=24), linked, glucose substituted + 24 UDP  (cytosol)
   Genes: Unknown [g4]

13. Isoheptadecanoyl-lipoteichoic acid synthesis n=24 unlinked D-alanine substituted
   24 D-alanine + 24 ATP + Isoheptadecanoyllipoteichoic acid (n=24), linked, unsubstituted → 24 AMP + 24 H2O + Isoheptadecanoyllipoteichoic acid (n=24), linked, D-alanine substituted + 24 Diphosphate  (cytosol)
   Genes: Unknown [g4]

14. isoheptadecanoyl-lipoteichoic acid synthesis (n=24), linked, N-acetylglucosamine substituted, EC 2.7.8.-
   Isoheptadecanoyllipoteichoic acid (n=24), linked, unsubstituted + 24 UDP-N-acetyl-alpha-D-glucosamine(2-) ⇌ 24 H+ + Isoheptadecanoyllipoteichoic acid (n=24), linked, N-acetyl-D-glucosamine + 24 UDP  (cytosol)
   Genes: g.26890.CDS.1714 [g20]

15. Peptidoglycan subunit synthesis
   Peptidoglycan polymer (n-1 subunits) + H+ + Undecaprenyl-diphospho-N-acetylmuramoyl-(N-acetylglucosamine)-L-ala-D-glu-meso-2,6-diaminopimeloyl-D-ala-D-ala → Peptidoglycan polymer (n subunits) + CO2 + Undecaprenyl diphosphate  (cytosol)
   Genes: g.26890.CDS.220 [g259] or g.26890.CDS.1536 [g260]

16. Stearoyl-UDP-glucosyltransferase monoglucosyl
   1,2-Diacyl-sn-glycerol (dioctadecanoyl, n-C18:0) + UDPglucose → H+ + Monoglucosyl-1,2 distearoylglycerol + UDP  (cytosol)
   Genes: Unknown [g4]

17. Stearoyl-UDP-glucosyltransferase diglucosyl
   Monoglucosyl-1,2 distearoylglycerol + UDPglucose → Diglucosyl-1,2 distearoylglycerol + H+ + UDP  (cytosol)
   Genes: Unknown [g4]

18. stearoyl-lipoteichoic acid synthesis (n=24), linked, unsubstituted, EC 2.7.8.12
   24 CDPglycerol + Diglucosyl-1,2 distearoylglycerol ⇌ 24 CMP + 24 H+ + Stearoyllipoteichoic acid (n=24), linked, unsubstituted  (cytosol)
   Genes: Unknown [g4]

19. Stearoyl-lipoteichoic acsd synthesis n=24 linked glucose substituted
   Stearoyllipoteichoic acid (n=24), linked, unsubstituted + 24 UDPglucose ⇌ 24 H+ + Stearoyllipoteichoic acid (n=24), linked, glucose substituted + 24 UDP  (cytosol)
   Genes: Unknown [g4]

20. Stearoyl-lipoteichoic acid synthesis n=24 unlinked D-alanine substituted
   24 D-alanine + 24 ATP + Stearoyllipoteichoic acid (n=24), linked, unsubstituted → 24 AMP + 24 H2O + 24 Diphosphate + Stearoyllipoteichoic acid (n=24), linked, D-alanine substituted  (cytosol)
   Genes: Unknown [g4]

21. stearoyl-lipoteichoic acid synthesis (n=24), linked, N-acetylglucosamine substituted, EC 2.7.8.-
   Stearoyllipoteichoic acid (n=24), linked, unsubstituted + 24 UDP-N-acetyl-alpha-D-glucosamine(2-) ⇌ 24 H+ + Stearoyllipoteichoic acid (n=24), linked, N-acetyl-D-glucosamine + 24 UDP  (cytosol)
   Genes: g.26890.CDS.1714 [g20]

22. Tetradecanoyl-CoA(myristoyl)-glycerol-3-phosphate O-acyltransferase
   Glycerol 3-phosphate + Tetradecanoyl-CoA (n-C14:0CoA) ⇌ 1-tetradecanoyl-sn-glycerol 3-phosphate + CoA  (cytosol)
   Genes: g.26890.CDS.1755 [g172] and g.26890.CDS.1776 [g173]

23. anteisoheptadecanoyl-lipoteichoic acid synthesis (n=24), linked, unsubstituted, EC 2.7.8.12
   24 CDPglycerol + Diglucosyl-1,2 dianteisoheptadecanoylglycerol ⇌ Anteisoheptadecanoyllipoteichoic acid (n=24), linked, unsubstituted + 24 CMP + 24 H+  (cytosol)
   Genes: Unknown [g4]

24. Anteisoheptadecanoyl-lipoteichoic acid synthesis n=24 linked glucose substituted
   Anteisoheptadecanoyllipoteichoic acid (n=24), linked, unsubstituted + 24 UDPglucose ⇌ Anteisoheptadecanoyllipoteichoic acid (n=24), linked, glucose substituted + 24 H+ + 24 UDP  (cytosol)
   Genes: Unknown [g4]

25. Anteisoheptadecanoyl-lipoteichoic acid synthesis n=24 unlinked D-alanine substituted
   Anteisoheptadecanoyllipoteichoic acid (n=24), linked, unsubstituted + 24 D-alanine + 24 ATP → Anteisoheptadecanoyllipoteichoic acid (n=24), linked, D-alanine substituted + 24 AMP + 24 H2O + 24 Diphosphate  (cytosol)
   Genes: Unknown [g4]

26. anteisoheptadecanoyl-lipoteichoic acid synthesis (n=24), linked, N-acetylglucosamine substituted, EC 2.7.8.-
   Anteisoheptadecanoyllipoteichoic acid (n=24), linked, unsubstituted + 24 UDP-N-acetyl-alpha-D-glucosamine(2-) ⇌ Anteisoheptadecanoyllipoteichoic acid (n=24), linked, N-acetyl-D-glucosamine + 24 H+ + 24 UDP  (cytosol)
   Genes: g.26890.CDS.1714 [g20]

27. Minor teichoic acid synthesis (n=30)
   H2O + 30 UDP-N-acetyl-D-galactosamine(2-) + 30 UDPglucose ⇌ minor teichoic acid (acetylgalactosamine glucose phosphate, n=30) + 30 UDP + 30 UMP  (cytosol)
   Genes: Unknown [g4]

28. myristoyl-lipoteichoic acid synthesis (n=24), linked, N-acetylglucosamine substituted, EC 2.7.8.-
   Myristoyllipoteichoic acid (n=24), linked, unsubstituted + 24 UDP-N-acetyl-alpha-D-glucosamine(2-) ⇌ 24 H+ + Myristoyllipoteichoic acid (n=24), linked, N-acetyl-D-glucosamine + 24 UDP  (cytosol)
   Genes: g.26890.CDS.1714 [g20]

29. palmitoyl-lipoteichoic acid synthesis (n=24), linked, N-acetylglucosamine substituted, EC 2.7.8.-
   Palmitoyllipoteichoic acid (n=24), linked, unsubstituted + 24 UDP-N-acetyl-alpha-D-glucosamine(2-) ⇌ 24 H+ + Palmitoyllipoteichoic acid (n=24), linked, N-acetyl-D-glucosamine + 24 UDP  (cytosol)
   Genes: g.26890.CDS.1714 [g20]

30. anteisopentadecanoyl-lipoteichoic acid synthesis (n=24), linked, N-acetylglucosamine substituted, EC 2.7.8.-
   Anteisopentadecanoyllipoteichoic acid (n=24), linked, unsubstituted + 24 UDP-N-acetyl-alpha-D-glucosamine(2-) ⇌ Anteisopentadecanoyllipoteichoic acid (n=24), linked, N-acetyl-D-glucosamine + 24 H+ + 24 UDP  (cytosol)
   Genes: g.26890.CDS.1714 [g20]

31. isotetradecanoyl-lipoteichoic acid synthesis (n=24), linked, N-acetylglucosamine substituted, EC 2.7.8.-
   Isotetradecanoyllipoteichoic acid (n=24), linked, unsubstituted + 24 UDP-N-acetyl-alpha-D-glucosamine(2-) ⇌ 24 H+ + Isotetradecanoyllipoteichoic acid (n=24), linked, N-acetyl-D-glucosamine + 24 UDP  (cytosol)
   Genes: g.26890.CDS.1714 [g20]

32. isopentadecanoyl-lipoteichoic acid synthesis (n=24), linked, N-acetylglucosamine substituted, EC 2.7.8.-
   Isopentadecanoyllipoteichoic acid (n=24), linked, unsubstituted + 24 UDP-N-acetyl-alpha-D-glucosamine(2-) ⇌ 24 H+ + Isopentadecanoyllipoteichoic acid (n=24), linked, N-acetyl-D-glucosamine + 24 UDP  (cytosol)
   Genes: g.26890.CDS.1714 [g20]

33. isohexadecanoyl-lipoteichoic acid synthesis (n=24), linked, N-acetylglucosamine substituted, EC 2.7.8.-
   Isohexadecanoyllipoteichoic acid (n=24), linked, unsubstituted + 24 UDP-N-acetyl-alpha-D-glucosamine(2-) ⇌ 24 H+ + Isohexadecanoyllipoteichoic acid (n=24), linked, N-acetyl-D-glucosamine + 24 UDP  (cytosol)
   Genes: g.26890.CDS.1714 [g20]